Published model iMB745: Threonine and Lysine Metabolism
Organism: Methanosarcina acetivorans C2A
10 reactions and 8 genes.
The model file names no subsystems; reactions are grouped by the subsystem or pathway that their identifiers have in BiGG, VMH, KEGG or MetaCyc, so a group may be only a fragment of its pathway.

- 26dap-LL <-> 26dap-M in the cytoplasm. Diaminopimelate epimerase (EC 5.1.1.7), no gene assigned.
- 26dap-M + h -> co2 + lys-L in the cytoplasm. Diaminopimelate decarboxylase (EC 4.1.1.20), encoded by lysA.
- lys-L <-> 36dahx in the cytoplasm. Lysine 2,3-aminomutase (EC 5.4.3.2), encoded by kamA.
- 36dahx + accoa -> coa + h + nabl in the cytoplasm. BLAT, encoded by ablB.
- nadp + thdp <-> 23dhdp + h + nadph in the cytoplasm. Dihydrodipicolinate reductase (NADPH) (EC 1.3.1.26), encoded by dapB.
- hom-L + nadp <-> aspsa + h + nadph in the cytoplasm. Homoserine dehydrogenase (NADPH) (EC 1.1.1.3), encoded by MA_RS13380.
- aspsa + pyr -> 23dhdp + 2 h2o in the cytoplasm. Dihydrodipicolinate synthase, encoded by dapA.
- atp + hom-L -> adp + h + phom in the cytoplasm. Homoserine kinase (EC 2.7.1.39), no gene assigned.
- h2o + phom -> pi + thr-L in the cytoplasm. Threonine synthase (EC 4.2.3.1), encoded by thrC.
- akg + sl26da <-> glu-L + sl2a6o in the cytoplasm. Succinyldiaminopimelate transaminase (EC 2.6.1.17), encoded by MA_RS00620.

Genes: ablB, lysA, dapB, dapA, MA_RS13380, kamA, MA_RS00620, thrC